Cardiolipin Biosynthesis CL(14:1(11Z)/14:1(11Z)/15:1(11Z)/25:1(9Z)) (SMP0008516, PW009374)

Organism: Saccharomyces cerevisiae
Category: Metabolite Pathway / Metabolic

Summary:
The biosynthesis of cardiolipin (CL) begins in the endoplasmic reticulum. Glycerone phosphate interacts with an NADPH resulting in the release of NADP and glycerol 3-phosphate. Glycerol 3-phosphate reacts with glycerol-3-phosphate O-acyltransferase resulting in the release of 1-acyl-sn-glycerol 3-phosphate (lysophosphatidic acid or LysoPA). The resulting compound reacts with an acyl-CoA via lysophosphatidate acyltransferase, resulting in the release of a phosphatidic acid (PA or 1,2-diacyl-sn-glycerol 3-phosphate). Phosphatidic acid is transported to the mitochondrial outer membrane. Once in, it gets transported into the mitochondrial inner membrane. The phosphatidic acid reacts with cytidine triphosphate through a phosphatidate cytidyltransferase resulting in the release of a CDP-diacylglycerol (CDP-DG). The resulting compound reacts with a glycerol 3-phosphate through a CDP-diacylglycerol-glycerol-3-phosphate 3-phosphatidyltransferase resulting in the release of cytidine monophosphate and phosphatidylglycerophosphate (PGP). PGP reacts with phosphatidylglycerophosphatase GEP4 resulting in the release of phosphatidylglycerol (PG). PG reacts with a CDP-DG through a cardiolipin synthase resulting in the release of CL and cytidine monophosphate. Cardiolipin remodelling begins with the removal of an acyl chain to form 1-monolysocardiolipin (1-MLCL) via the lipase Cld1p. This is followed by the enzyme Taz1p transferring an acyl chain from a phospholipid (e.g. phosphatidylcholine) to reform cardiolipin.

Proteins:
Glycerol-3-phosphate O-acyltransferase 2 (GPT2, P36148); Glycerol-3-phosphate O-acyltransferase 1 (SCT1, P32784); acyl-CoA:lyso-phospholipid acyltransferase (ALE1, Q08548); Probable 1-acyl-sn-glycerol-3-phosphate acyltransferase (SLC1, P33333); Lipase 4 (TGL4, P36165); Lysophosphatidic acid:oleoyl-CoA acyltransferase 1 (LOA1, Q06508); Lipase 5 (TGL5, Q12043); CDP-diacylglycerol--glycerol-3-phosphate 3-phosphatidyltransferase (PGS1, P25578); Phosphatidate cytidylyltransferase, mitochondrial (TAM41, P53230); Phosphatidylglycerophosphatase GEP4, mitochondrial (GEP4, P38812); Protein UPS1, mitochondrial (UPS1, Q05776); Mitochondrial distribution and morphology protein 34 (MDM34, P53083); Phosphatidate cytidylyltransferase (CDS1, P38221); Mitochondrial distribution and morphology protein 35 (MDM35, O60200); Maintenance of mitochondrial morphology protein 1 (MMM1, P41800); Mitochondrial distribution and morphology protein 10 (MDM10, P18409); Mitochondrial distribution and morphology protein 12 (MDM12, Q92328); Cardiolipin synthase (CMP-forming) (CRD1, Q07560); lipase Cldp1 (CENPK1137D_3078, N1P9W4); transacylase Taz1p (CENPK1137D_1833, N1NWI7)

Metabolites:
(2E)-Hexadecenoyl-CoA; 1-MLCL(0:0/16:0/16:0/16:0); 1-palmitoylglycerol 3-phosphate; 2-MLCL(16:0/16:0/16:0/0:0); CDP-DG(14:1(11Z)/14:1(11Z)); CDP-DG(15:1(11Z)/25:1(9Z)); CL(14:1(11Z)/14:1(11Z)/15:1(11Z)/25:1(9Z)); Coenzyme A; Cytidine monophosphate; Cytidine triphosphate; Glycerol 3-phosphate; Glycerone phosphate; Hydrogen Ion; NADP; NADPH; PA(14:1(11Z)/14:1(11Z)); PG(16:0/16:0); PGP(16:0/16:0); Palmityl-CoA; Phosphate; Pyrophosphate; Water

Steps:
1. Hydrogen Ion + Glycerone phosphate + NADPH => NADP + Glycerol 3-phosphate
2. (2E)-Hexadecenoyl-CoA + Glycerol 3-phosphate => Coenzyme A + 1-palmitoylglycerol 3-phosphate; enzyme: Glycerol-3-phosphate O-acyltransferase (GPT2, SCT1)
3. Palmityl-CoA + 1-palmitoylglycerol 3-phosphate => Coenzyme A + PA(14:1(11Z)/14:1(11Z)); enzyme: oleoyl-CoA: lysophosphatidate acyltransferase (LOA1, ALE1, TGL4, SLC1, TGL5)
4. Transport: PA(14:1(11Z)/14:1(11Z)) [Mitochondrial Outer Membrane] => PA(14:1(11Z)/14:1(11Z)) [Inner Membrane]; transporter: Ups1/Mdm35p heterodimer (UPS1, MDM35)
5. Transport: PA(14:1(11Z)/14:1(11Z)) [Endoplasmic Reticulum] => PA(14:1(11Z)/14:1(11Z)) [Mitochondrial Outer Membrane]; transporter: ERMES COMPLEX (MMM1, MDM12, MDM10, MDM34)
6. Cytidine triphosphate + PA(14:1(11Z)/14:1(11Z)) + Hydrogen Ion => Pyrophosphate + CDP-DG(14:1(11Z)/14:1(11Z)); enzyme: Phosphatidate cytidylyltransferase (CDS1, TAM41); EC 2.7.7.41
7. CDP-DG(14:1(11Z)/14:1(11Z)) + Glycerol 3-phosphate => Cytidine monophosphate + PGP(16:0/16:0) + Hydrogen Ion; enzyme: CDP-diacylglycerol--glycerol-3-phosphate 3-phosphatidyltransferase (PGS1); EC 2.7.8.5
8. Water + PGP(16:0/16:0) => PG(16:0/16:0) + Phosphate; enzyme: Phosphatidylglycerophosphatase GEP4, mitochondrial (GEP4); EC 3.1.3.27
9. PG(16:0/16:0) + CDP-DG(15:1(11Z)/25:1(9Z)) => Cytidine monophosphate + CL(14:1(11Z)/14:1(11Z)/15:1(11Z)/25:1(9Z)) + Hydrogen Ion; enzyme: Cardiolipin synthase (CMP-forming) (CRD1); EC 2.7.8.41
10. CL(14:1(11Z)/14:1(11Z)/15:1(11Z)/25:1(9Z)) => CL(14:1(11Z)/14:1(11Z)/15:1(11Z)/25:1(9Z)) (the change is not specified)
11. CL(14:1(11Z)/14:1(11Z)/15:1(11Z)/25:1(9Z)) => 1-MLCL(0:0/16:0/16:0/16:0); enzyme: lipase Cldp1 (CENPK1137D_3078)
12. 1-MLCL(0:0/16:0/16:0/16:0) => 2-MLCL(16:0/16:0/16:0/0:0)
13. 2-MLCL(16:0/16:0/16:0/0:0) => 2-MLCL(16:0/16:0/16:0/0:0) (the change is not specified)
14. 2-MLCL(16:0/16:0/16:0/0:0) => CL(14:1(11Z)/14:1(11Z)/15:1(11Z)/25:1(9Z)); enzyme: transacylase Taz1p (CENPK1137D_1833)

References:
PMID 8196651, PMID 7961476, PMID 15210723, PMID 7476212, PMID 8789261, PMID 9169874, PMID 11544256, PMID 8196765, PMID 24374639, PMID 7608137, PMID 1332308, PMID 8972579, PMID 8203164